blankName (saracardoso/Metabolic_Models): Estrogen metabolism
Organism: Homo sapiens
62 reactions and 71 genes.

reaction | equation | compartment | EC | gene rule | PMID
MAR02029 | 2 H+ + O2 + testosterone → 19-hydroxytestosterone + H2O | cytosol | 1.14.14.1 | CYP3A43 or CYP2D6 or CYP3A5 or CYP2C18 or CYP2E1 or CYP2J2 or CYP19A1 or CYP1B1 or CYP2C9 or CYP2C8 or CYP1A1 or CYP1A2 or CYP4B1 or CYP2U1 or CYP3A4 or CYP3A7 or CYP2C19 or CYP2S1 or CYP4F11 or CYP4Z1 or CYP4F12 or CYP4X1 or CYP4F8 or CYP2B6 or CYP2F1 or CYP2A13 or CYP2A7 or CYP2A6 or CYP3A7-CYP3A51P | - Closed in the default model.
MAR02030 | 19-hydroxytestosterone + 2 H+ + O2 → 19-oxo-testosterone + 2 H2O | cytosol | 1.14.14.1 | CYP3A43 or CYP2D6 or CYP3A5 or CYP2C18 or CYP2E1 or CYP2J2 or CYP19A1 or CYP1B1 or CYP2C9 or CYP2C8 or CYP1A1 or CYP1A2 or CYP4B1 or CYP2U1 or CYP3A4 or CYP3A7 or CYP2C19 or CYP2S1 or CYP4F11 or CYP4Z1 or CYP4F12 or CYP4X1 or CYP4F8 or CYP2B6 or CYP2F1 or CYP2A13 or CYP2A7 or CYP2A6 or CYP3A7-CYP3A51P | - Closed in the default model.
MAR02031 | 19-oxo-testosterone + NADPH + O2 → estradiol-17beta + formate + H2O + NADP+ | cytosol | 1.14.14.1 | CYP3A43 or CYP2D6 or CYP3A5 or CYP2C18 or CYP2E1 or CYP2J2 or CYP19A1 or CYP1B1 or CYP2C9 or CYP2C8 or CYP1A1 or CYP1A2 or CYP4B1 or CYP2U1 or CYP3A4 or CYP3A7 or CYP2C19 or CYP2S1 or CYP4F11 or CYP4Z1 or CYP4F12 or CYP4X1 or CYP4F8 or CYP2B6 or CYP2F1 or CYP2A13 or CYP2A7 or CYP2A6 or CYP3A7-CYP3A51P | - Closed in the default model.
MAR02042 | estradiol-17beta + H+ + NADPH + O2 → 2-hydroxyestradiol-17beta + H2O + NADP+ | cytosol | 1.14.14.1 | CYP3A43 or CYP2D6 or CYP3A5 or CYP2C18 or CYP2E1 or CYP2J2 or CYP19A1 or CYP1B1 or CYP2C9 or CYP2C8 or CYP1A1 or CYP1A2 or CYP4B1 or CYP2U1 or CYP3A4 or CYP3A7 or CYP2C19 or CYP2S1 or CYP4F11 or CYP4Z1 or CYP4F12 or CYP4X1 or CYP4F8 or CYP2B6 or CYP2F1 or CYP2A13 or CYP2A7 or CYP2A6 | 9380738
MAR02045 | 2-hydroxyestradiol-17beta + SAM ⇌ 2-methoxyestradiol-17beta + H+ + SAH | cytosol | 2.1.1.6 | COMT or LRRC51 or TOMT | 11559542
MAR02046 | estradiol-17beta + H+ + NADPH + O2 → 4-hydroxy-17beta-estradiol + H2O + NADP+ | cytosol | 1.14.13.67 | CYP3A4 | 1449532, 9380738, 9380738, 1449532, 1449532, 9380738, 9380738, 1449532 Closed in the default model.
MAR02048 | 4-hydroxy-17beta-estradiol + SAM → 4-methoxy-17beta-estradiol + H+ + SAH | cytosol | 2.1.1.6 | COMT or LRRC51 or TOMT | 9380738, 11559542, 11559542, 11559542, 11559542, 9380738, 9380738, 9380738 Closed in the default model.
MAR02032 | 4-androstene-3,17-dione + 2 H+ + O2 → 19-hydroxyandrostenedione + H2O | cytosol | 1.14.14.1 | CYP3A43 or CYP2D6 or CYP3A5 or CYP2C18 or CYP2E1 or CYP2J2 or CYP19A1 or CYP1B1 or CYP2C9 or CYP2C8 or CYP1A1 or CYP1A2 or CYP4B1 or CYP2U1 or CYP3A4 or CYP3A7 or CYP2C19 or CYP2S1 or CYP4F11 or CYP4Z1 or CYP4F12 or CYP4X1 or CYP4F8 or CYP2B6 or CYP2F1 or CYP2A13 or CYP2A7 or CYP2A6 or CYP3A7-CYP3A51P | -
MAR02033 | 19-hydroxyandrostenedione + 2 H+ + O2 → 19-oxoandrostenedione + 2 H2O | cytosol | 1.14.14.1 | CYP3A43 or CYP2D6 or CYP3A5 or CYP2C18 or CYP2E1 or CYP2J2 or CYP19A1 or CYP1B1 or CYP2C9 or CYP2C8 or CYP1A1 or CYP1A2 or CYP4B1 or CYP2U1 or CYP3A4 or CYP3A7 or CYP2C19 or CYP2S1 or CYP4F11 or CYP4Z1 or CYP4F12 or CYP4X1 or CYP4F8 or CYP2B6 or CYP2F1 or CYP2A13 or CYP2A7 or CYP2A6 or CYP3A7-CYP3A51P | -
MAR02034 | 19-oxoandrostenedione + NADPH + O2 → estrone + formate + H2O + NADP+ | cytosol | 1.14.14.1 | CYP3A43 or CYP2D6 or CYP3A5 or CYP2C18 or CYP2E1 or CYP2J2 or CYP19A1 or CYP1B1 or CYP2C9 or CYP2C8 or CYP1A1 or CYP1A2 or CYP4B1 or CYP2U1 or CYP3A4 or CYP3A7 or CYP2C19 or CYP2S1 or CYP4F11 or CYP4Z1 or CYP4F12 or CYP4X1 or CYP4F8 or CYP2B6 or CYP2F1 or CYP2A13 or CYP2A7 or CYP2A6 or CYP3A7-CYP3A51P | -
MAR02036 | estrone + H+ + NADPH → estradiol-17beta + NADP+ | cytosol | 1.1.1.62 | HSD17B6 or HSD17B2 or HSD17B1 or HSD17B7 or HSD17B12 or HSD17B11 or HSD17B8 | 19027824 Closed in the default model.
MAR02037 | estrone + PAPS → estrone 3-sulfate + H+ + PAP | cytosol | 2.8.2.4 | SULT1E1 or SULT1A1 or SULT1A3 | -
MAR02038 | estrone 3-sulfate + H2O → estrone + H+ + sulfate | cytosol | 3.1.6.1, 3.1.6.2 | ARSD or STS or ARSL | - Closed in the default model.
MAR02049 | estrone + H+ + NADPH + O2 → 4-hydroxyestrone + H2O + NADP+ | cytosol | 1.14.13.67 | CYP3A4 | 9380738, 1449532, 9380738, 9380738, 9380738, 1449532, 1449532, 1449532 Closed in the default model.
MAR02052 | 4-hydroxyestrone + SAM → 4-methoxyestrone + H+ + SAH | cytosol | 2.1.1.6 | COMT or LRRC51 or TOMT | 9380738, 11559542, 11559542, 11559542, 9380738, 11559542, 9380738, 9380738 Closed in the default model.
MAR02076 | 4-hydroxyestrone + H+ + H2O2 → estrone-3,4-semiquinone + 2 H2O | cytosol | 1.11.1.7, 1.11.1.8, 1.11.2.2 | MPO or TPO or PRDX6 or EPX or LPO | - Closed in the default model.
MAR02079 | estrone-3,4-semiquinone + O2 → estrone-3,4-quinone + H+ + O2- | cytosol | - | - | 9380738, 9380738, 9380738 Closed in the default model.
MAR02053 | estrone + H+ + NADPH + O2 → 16alpha-hydroxyestrone + H2O + NADP+ | cytosol | 1.14.14.1 | CYP3A43 or CYP2D6 or CYP3A5 or CYP2C18 or CYP2E1 or CYP2J2 or CYP19A1 or CYP1B1 or CYP2C9 or CYP2C8 or CYP1A1 or CYP1A2 or CYP4B1 or CYP2U1 or CYP3A4 or CYP3A7 or CYP2C19 or CYP2S1 or CYP4F11 or CYP4Z1 or CYP4F12 or CYP4X1 or CYP4F8 or CYP2B6 or CYP2F1 or CYP2A13 or CYP2A7 or CYP2A6 | 12038704, 10337002
MAR02055 | estrone + H+ + NADPH + O2 → 2-hydroxyestrone + H2O + NADP+ | cytosol | 1.14.13.67 | CYP3A4 | 9380738, 1449532, 9380738, 1449532, 9380738, 1449532, 9380738, 1449532
MAR02058 | 2-hydroxyestrone + SAM → 2-methoxyestrone + H+ + SAH | cytosol | 2.1.1.6 | COMT or LRRC51 or TOMT | 11559542, 9380738, 11559542, 9380738, 9380738, 11559542, 11559542, 9380738 Closed in the default model.
MAR02061 | 2-hydroxyestrone + H+ + H2O2 → estrone-2,3-semiquinone + 2 H2O | cytosol | 1.11.1.7, 1.11.1.8, 1.11.2.2 | MPO or TPO or PRDX6 or EPX or LPO | - Closed in the default model.
MAR02064 | estrone-2,3-semiquinone + O2 → estrone-2,3-quinone + H+ + O2- | cytosol | - | - | 9380738, 9380738, 9380738 Closed in the default model.
MAR02043 | estradiol-17beta + H+ + NADPH + O2 → 2-hydroxyestradiol-17beta + H2O + NADP+ | endoplasmic reticulum | 1.14.14.1 | CYP3A43 or CYP2D6 or CYP3A5 or CYP2C18 or CYP2E1 or CYP2J2 or CYP19A1 or CYP1B1 or CYP2C9 or CYP2C8 or CYP1A1 or CYP1A2 or CYP4B1 or CYP2U1 or CYP3A4 or CYP3A7 or CYP2C19 or CYP2S1 or CYP4F11 or CYP4Z1 or CYP4F12 or CYP4X1 or CYP4F8 or CYP2B6 or CYP2F1 or CYP2A13 or CYP2A7 or CYP2A6 | 9380738 Closed in the default model.
MAR02044 | 2-hydroxy-3-methoxy-17beta-estradiol + H+ + SAH → 2-hydroxyestradiol-17beta + SAM | cytosol | 2.1.1.6 | COMT or LRRC51 or TOMT | 9380738, 11559542, 9380738, 11559542, 11559542, 9380738, 9380738, 11559542 Closed in the default model.
MAR02047 | estradiol-17beta + H+ + NADPH + O2 → 4-hydroxy-17beta-estradiol + H2O + NADP+ | endoplasmic reticulum | 1.14.13.67 | CYP3A4 | 1449532, 9380738, 9380738, 1449532, 1449532, 9380738, 9380738, 1449532 Closed in the default model.
MAR02051 | estrone + H+ + NADPH + O2 → 4-hydroxyestrone + H2O + NADP+ | endoplasmic reticulum | 1.14.13.67 | CYP3A4 | 9380738, 1449532, 9380738, 9380738, 9380738, 1449532, 1449532, 1449532 Closed in the default model.
MAR02078 | 4-hydroxyestrone + H+ + H2O2 → estrone-3,4-semiquinone + 2 H2O | endoplasmic reticulum | 1.11.1.7, 1.11.1.8, 1.11.2.2 | MPO or TPO or PRDX6 or EPX or LPO | - Closed in the default model.
MAR02054 | estrone + H+ + NADPH + O2 → 16alpha-hydroxyestrone + H2O + NADP+ | endoplasmic reticulum | 1.14.14.1 | CYP3A43 or CYP2D6 or CYP3A5 or CYP2C18 or CYP2E1 or CYP2J2 or CYP19A1 or CYP1B1 or CYP2C9 or CYP2C8 or CYP1A1 or CYP1A2 or CYP4B1 or CYP2U1 or CYP3A4 or CYP3A7 or CYP2C19 or CYP2S1 or CYP4F11 or CYP4Z1 or CYP4F12 or CYP4X1 or CYP4F8 or CYP2B6 or CYP2F1 or CYP2A13 or CYP2A7 or CYP2A6 | 12038704, 10337002 Closed in the default model.
MAR02057 | estrone + H+ + NADPH + O2 → 2-hydroxyestrone + H2O + NADP+ | endoplasmic reticulum | 1.14.13.67 | CYP3A4 | 9380738, 1449532, 9380738, 1449532, 9380738, 1449532, 9380738, 1449532 Closed in the default model.
MAR02059 | 2-hydroxyestrone + SAM → 2-methoxyestrone + H+ + SAH | endoplasmic reticulum | 2.1.1.6 | COMT or LRRC51 or TOMT | 11559542, 9380738, 11559542, 9380738, 9380738, 11559542, 11559542, 9380738 Closed in the default model.
MAR02063 | 2-hydroxyestrone + H+ + H2O2 → estrone-2,3-semiquinone + 2 H2O | endoplasmic reticulum | 1.11.1.7, 1.11.1.8, 1.11.2.2 | MPO or TPO or PRDX6 or EPX or LPO | - Closed in the default model.
MAR02060 | 2-hydroxy-3-methoxyestrone + H+ + SAH → 2-hydroxyestrone + SAM | cytosol | 2.1.1.6 | COMT or LRRC51 or TOMT | 9380738, 9380738, 11559542, 11559542, 9380738, 9380738, 11559542, 11559542 Closed in the default model.
MAR02068 | 2-hydroxyestrone-1-S-glutathione → estrone-2,3-quinone + GSH | cytosol | 2.5.1.18 | MGST1 or GSTO2 or GSTP1 or MGST2 or GSTT2 or GSTZ1 or GSTT2B or GSTM1 or GSTM5 or GSTM3 or MGST3 or GSTO1 or HPGDS or GSTM4 or GSTA4 or GSTA3 or GSTA5 or GSTK1 or GSTM2 or GSTA1 or GSTA2 | 9380738, 12119004, 12119004, 12119004, 12119004, 9380738, 9380738, 9380738 Closed in the default model.
MAR02095 | 17beta-estradiol-3,4-quinone + GSH → 4-hydroxy-17beta-estradiol-2-S-glutathione | cytosol | 2.5.1.18 | MGST1 or GSTO2 or GSTP1 or MGST2 or GSTT2 or GSTZ1 or GSTT2B or GSTM1 or GSTM5 or GSTM3 or MGST3 or GSTO1 or HPGDS or GSTM4 or GSTA4 or GSTA3 or GSTA5 or GSTK1 or GSTM2 or GSTA1 or GSTA2 | 12119004, 9380738, 9380738, 12119004, 9380738, 12119004, 9380738, 12119004 Closed in the default model.
MAR02106 | 17beta-estradiol-2,3-quinone + GSH → 2-hydroxy-17beta-estradiol-4-S-glutathione | cytosol | 2.5.1.18 | MGST1 or GSTO2 or GSTP1 or MGST2 or GSTT2 or GSTZ1 or GSTT2B or GSTM1 or GSTM5 or GSTM3 or MGST3 or GSTO1 or HPGDS or GSTM4 or GSTA4 or GSTA3 or GSTA5 or GSTK1 or GSTM2 or GSTA1 or GSTA2 | 9705753 Closed in the default model.
MAR02110 | 17beta-estradiol-2,3-quinone + GSH → 2-hydroxy-17beta-estradiol-1-S-glutathione | cytosol | 2.5.1.18 | MGST1 or GSTO2 or GSTP1 or MGST2 or GSTT2 or GSTZ1 or GSTT2B or GSTM1 or GSTM5 or GSTM3 or MGST3 or GSTO1 or HPGDS or GSTM4 or GSTA4 or GSTA3 or GSTA5 or GSTK1 or GSTM2 or GSTA1 or GSTA2 | 9380738 Closed in the default model.
MAR02069 | 2-hydroxyestrone-1-S-glutathione → estrone-2,3-quinone + GSH | mitochondria | 2.5.1.18 | MGST1 or GSTO2 or GSTP1 or MGST2 or GSTT2 or GSTZ1 or GSTT2B or GSTM1 or GSTM5 or GSTM3 or MGST3 or GSTO1 or HPGDS or GSTM4 or GSTA4 or GSTA3 or GSTA5 or GSTK1 or GSTM2 or GSTA1 or GSTA2 | 9380738, 12119004, 12119004, 12119004, 12119004, 9380738, 9380738, 9380738 Closed in the default model.
MAR02096 | 17beta-estradiol-3,4-quinone + GSH → 4-hydroxy-17beta-estradiol-2-S-glutathione | mitochondria | 2.5.1.18 | MGST1 or GSTO2 or GSTP1 or MGST2 or GSTT2 or GSTZ1 or GSTT2B or GSTM1 or GSTM5 or GSTM3 or MGST3 or GSTO1 or HPGDS or GSTM4 or GSTA4 or GSTA3 or GSTA5 or GSTK1 or GSTM2 or GSTA1 or GSTA2 | 12119004, 9380738, 9380738, 12119004, 9380738, 12119004, 9380738, 12119004 Closed in the default model.
MAR02107 | 17beta-estradiol-2,3-quinone + GSH → 2-hydroxy-17beta-estradiol-4-S-glutathione | mitochondria | 2.5.1.18 | MGST1 or GSTO2 or GSTP1 or MGST2 or GSTT2 or GSTZ1 or GSTT2B or GSTM1 or GSTM5 or GSTM3 or MGST3 or GSTO1 or HPGDS or GSTM4 or GSTA4 or GSTA3 or GSTA5 or GSTK1 or GSTM2 or GSTA1 or GSTA2 | 9705753 Closed in the default model.
MAR02111 | 17beta-estradiol-2,3-quinone + GSH → 2-hydroxy-17beta-estradiol-1-S-glutathione | mitochondria | 2.5.1.18 | MGST1 or GSTO2 or GSTP1 or MGST2 or GSTT2 or GSTZ1 or GSTT2B or GSTM1 or GSTM5 or GSTM3 or MGST3 or GSTO1 or HPGDS or GSTM4 or GSTA4 or GSTA3 or GSTA5 or GSTK1 or GSTM2 or GSTA1 or GSTA2 | 9380738 Closed in the default model.
MAR02070 | 2-hydroxyestrone-1-S-glutathione → estrone-2,3-quinone + GSH | endoplasmic reticulum | 2.5.1.18 | MGST1 or GSTO2 or GSTP1 or MGST2 or GSTT2 or GSTZ1 or GSTT2B or GSTM1 or GSTM5 or GSTM3 or MGST3 or GSTO1 or HPGDS or GSTM4 or GSTA4 or GSTA3 or GSTA5 or GSTK1 or GSTM2 or GSTA1 or GSTA2 | 9380738, 12119004, 12119004, 12119004, 12119004, 9380738, 9380738, 9380738 Closed in the default model.
MAR02097 | 17beta-estradiol-3,4-quinone + GSH → 4-hydroxy-17beta-estradiol-2-S-glutathione | endoplasmic reticulum | 2.5.1.18 | MGST1 or GSTO2 or GSTP1 or MGST2 or GSTT2 or GSTZ1 or GSTT2B or GSTM1 or GSTM5 or GSTM3 or MGST3 or GSTO1 or HPGDS or GSTM4 or GSTA4 or GSTA3 or GSTA5 or GSTK1 or GSTM2 or GSTA1 or GSTA2 | 12119004, 9380738, 9380738, 12119004, 9380738, 12119004, 9380738, 12119004 Closed in the default model.
MAR02108 | 17beta-estradiol-2,3-quinone + GSH → 2-hydroxy-17beta-estradiol-4-S-glutathione | endoplasmic reticulum | 2.5.1.18 | MGST1 or GSTO2 or GSTP1 or MGST2 or GSTT2 or GSTZ1 or GSTT2B or GSTM1 or GSTM5 or GSTM3 or MGST3 or GSTO1 or HPGDS or GSTM4 or GSTA4 or GSTA3 or GSTA5 or GSTK1 or GSTM2 or GSTA1 or GSTA2 | 9705753 Closed in the default model.
MAR02112 | 17beta-estradiol-2,3-quinone + GSH → 2-hydroxy-17beta-estradiol-1-S-glutathione | endoplasmic reticulum | 2.5.1.18 | MGST1 or GSTO2 or GSTP1 or MGST2 or GSTT2 or GSTZ1 or GSTT2B or GSTM1 or GSTM5 or GSTM3 or MGST3 or GSTO1 or HPGDS or GSTM4 or GSTA4 or GSTA3 or GSTA5 or GSTK1 or GSTM2 or GSTA1 or GSTA2 | 9380738 Closed in the default model.
MAR02071 | 2-hydroxyestrone-1-S-glutathione → estrone-2,3-quinone + GSH | peroxisome | 2.5.1.18 | MGST1 or GSTO2 or GSTP1 or MGST2 or GSTT2 or GSTZ1 or GSTT2B or GSTM1 or GSTM5 or GSTM3 or MGST3 or GSTO1 or HPGDS or GSTM4 or GSTA4 or GSTA3 or GSTA5 or GSTK1 or GSTM2 or GSTA1 or GSTA2 | 9380738, 12119004, 12119004, 12119004, 12119004, 9380738, 9380738, 9380738 Closed in the default model.
MAR02098 | 17beta-estradiol-3,4-quinone + GSH → 4-hydroxy-17beta-estradiol-2-S-glutathione | peroxisome | 2.5.1.18 | MGST1 or GSTO2 or GSTP1 or MGST2 or GSTT2 or GSTZ1 or GSTT2B or GSTM1 or GSTM5 or GSTM3 or MGST3 or GSTO1 or HPGDS or GSTM4 or GSTA4 or GSTA3 or GSTA5 or GSTK1 or GSTM2 or GSTA1 or GSTA2 | 12119004, 9380738, 9380738, 12119004, 9380738, 12119004, 9380738, 12119004 Closed in the default model.
MAR02109 | 17beta-estradiol-2,3-quinone + GSH → 2-hydroxy-17beta-estradiol-4-S-glutathione | peroxisome | 2.5.1.18 | MGST1 or GSTO2 or GSTP1 or MGST2 or GSTT2 or GSTZ1 or GSTT2B or GSTM1 or GSTM5 or GSTM3 or MGST3 or GSTO1 or HPGDS or GSTM4 or GSTA4 or GSTA3 or GSTA5 or GSTK1 or GSTM2 or GSTA1 or GSTA2 | 9705753 Closed in the default model.
MAR02113 | 17beta-estradiol-2,3-quinone + GSH → 2-hydroxy-17beta-estradiol-1-S-glutathione | peroxisome | 2.5.1.18 | MGST1 or GSTO2 or GSTP1 or MGST2 or GSTT2 or GSTZ1 or GSTT2B or GSTM1 or GSTM5 or GSTM3 or MGST3 or GSTO1 or HPGDS or GSTM4 or GSTA4 or GSTA3 or GSTA5 or GSTK1 or GSTM2 or GSTA1 or GSTA2 | 9380738 Closed in the default model.
MAR02072 | 2-hydroxyestrone-4-S-glutathione → estrone-2,3-quinone + GSH | cytosol | 2.5.1.18 | MGST1 or GSTO2 or GSTP1 or MGST2 or GSTT2 or GSTZ1 or GSTT2B or GSTM1 or GSTM5 or GSTM3 or MGST3 or GSTO1 or HPGDS or GSTM4 or GSTA4 or GSTA3 or GSTA5 or GSTK1 or GSTM2 or GSTA1 or GSTA2 | 9380738 Closed in the default model.
MAR02073 | 2-hydroxyestrone-4-S-glutathione → estrone-2,3-quinone + GSH | mitochondria | 2.5.1.18 | MGST1 or GSTO2 or GSTP1 or MGST2 or GSTT2 or GSTZ1 or GSTT2B or GSTM1 or GSTM5 or GSTM3 or MGST3 or GSTO1 or HPGDS or GSTM4 or GSTA4 or GSTA3 or GSTA5 or GSTK1 or GSTM2 or GSTA1 or GSTA2 | 9380738 Closed in the default model.
MAR02074 | 2-hydroxyestrone-4-S-glutathione → estrone-2,3-quinone + GSH | endoplasmic reticulum | 2.5.1.18 | MGST1 or GSTO2 or GSTP1 or MGST2 or GSTT2 or GSTZ1 or GSTT2B or GSTM1 or GSTM5 or GSTM3 or MGST3 or GSTO1 or HPGDS or GSTM4 or GSTA4 or GSTA3 or GSTA5 or GSTK1 or GSTM2 or GSTA1 or GSTA2 | 9380738 Closed in the default model.
MAR02075 | 2-hydroxyestrone-4-S-glutathione → estrone-2,3-quinone + GSH | peroxisome | 2.5.1.18 | MGST1 or GSTO2 or GSTP1 or MGST2 or GSTT2 or GSTZ1 or GSTT2B or GSTM1 or GSTM5 or GSTM3 or MGST3 or GSTO1 or HPGDS or GSTM4 or GSTA4 or GSTA3 or GSTA5 or GSTK1 or GSTM2 or GSTA1 or GSTA2 | 9380738 Closed in the default model.
MAR02083 | 4-hydroxyestrone-2-S-glutathione → estrone-3,4-quinone + GSH | cytosol | 2.5.1.18 | MGST1 or GSTO2 or GSTP1 or MGST2 or GSTT2 or GSTZ1 or GSTT2B or GSTM1 or GSTM5 or GSTM3 or MGST3 or GSTO1 or HPGDS or GSTM4 or GSTA4 or GSTA3 or GSTA5 or GSTK1 or GSTM2 or GSTA1 or GSTA2 | 9380738, 12119004, 12119004, 12119004, 9380738, 12119004, 9380738, 9380738 Closed in the default model.
MAR02084 | 4-hydroxyestrone-2-S-glutathione → estrone-3,4-quinone + GSH | mitochondria | 2.5.1.18 | MGST1 or GSTO2 or GSTP1 or MGST2 or GSTT2 or GSTZ1 or GSTT2B or GSTM1 or GSTM5 or GSTM3 or MGST3 or GSTO1 or HPGDS or GSTM4 or GSTA4 or GSTA3 or GSTA5 or GSTK1 or GSTM2 or GSTA1 or GSTA2 | 9380738, 12119004, 12119004, 12119004, 9380738, 12119004, 9380738, 9380738 Closed in the default model.
MAR02085 | 4-hydroxyestrone-2-S-glutathione → estrone-3,4-quinone + GSH | endoplasmic reticulum | 2.5.1.18 | MGST1 or GSTO2 or GSTP1 or MGST2 or GSTT2 or GSTZ1 or GSTT2B or GSTM1 or GSTM5 or GSTM3 or MGST3 or GSTO1 or HPGDS or GSTM4 or GSTA4 or GSTA3 or GSTA5 or GSTK1 or GSTM2 or GSTA1 or GSTA2 | 9380738, 12119004, 12119004, 12119004, 9380738, 12119004, 9380738, 9380738 Closed in the default model.
MAR02086 | 4-hydroxyestrone-2-S-glutathione → estrone-3,4-quinone + GSH | peroxisome | 2.5.1.18 | MGST1 or GSTO2 or GSTP1 or MGST2 or GSTT2 or GSTZ1 or GSTT2B or GSTM1 or GSTM5 or GSTM3 or MGST3 or GSTO1 or HPGDS or GSTM4 or GSTA4 or GSTA3 or GSTA5 or GSTK1 or GSTM2 or GSTA1 or GSTA2 | 9380738, 12119004, 12119004, 12119004, 9380738, 12119004, 9380738, 9380738 Closed in the default model.
MAR02088 | 17beta-estradiol-3,4-semiquinone + 2 H2O → 4-hydroxy-17beta-estradiol + H2O2 | cytosol | 1.11.1.7, 1.11.1.8, 1.11.2.2 | MPO or TPO or PRDX6 or EPX or LPO | - Closed in the default model.
MAR02089 | 17beta-estradiol-3,4-semiquinone + 2 H2O → 4-hydroxy-17beta-estradiol + H2O2 | lysosome | 1.11.1.7, 1.11.1.8, 1.11.2.2 | MPO or TPO or PRDX6 or EPX or LPO | - Closed in the default model.
MAR02091 | 17beta-estradiol-3,4-semiquinone + O2 → 17beta-estradiol-3,4-quinone + O2- | cytosol | - | - | 9380738, 9380738, 9380738 Closed in the default model.
MAR02099 | 17beta-estradiol-2,3-semiquinone + 2 H2O → 2-hydroxyestradiol-17beta + H+ + H2O2 | cytosol | 1.11.1.7, 1.11.1.8, 1.11.2.2 | MPO or TPO or PRDX6 or EPX or LPO | - Closed in the default model.
MAR02100 | 17beta-estradiol-2,3-semiquinone + 2 H2O → 2-hydroxyestradiol-17beta + H+ + H2O2 | lysosome | 1.11.1.7, 1.11.1.8, 1.11.2.2 | MPO or TPO or PRDX6 or EPX or LPO | - Closed in the default model.
MAR02102 | 17beta-estradiol-2,3-semiquinone + O2 → 17beta-estradiol-2,3-quinone + H+ + O2- | cytosol | - | - | 9380738, 9380738, 9380738 Closed in the default model.